2-Oxocarboxylic acid metabolism - Aquiluna sp. KACHI24
KEGG pathway aqk01210
Organism: Aquiluna sp. KACHI24 (Prokaryotes > Bacteria > Actinomycetota > Aquiluna)
The steps and any description are KEGG's general ones. This genome's genes are matched to them by orthology.
Only part of this genome's gene assignments is listed here.
Class: Pathway map

2-Oxocarboxylic acids, also called 2-oxo acids and alpha-keto acids, are the most elementary set of metabolites that includes pyruvate (2-oxopropanoate), 2-oxobutanoate, oxaloacetate (2-oxosuccinate) and 2-oxoglutarate. This diagram illustrates the architecture of chain extension and modification reaction modules for 2-oxocarboxylic acids. The chain extension module RM001 is a tricarboxylic pathway where acetyl-CoA derived carbon is used to extend the chain length by one. The chain modification modules RM002 (including RM032) and RM033, together with a reductive amination step (RC00006 or RC00036), generate basic and branched-chain amino acids, respectively. The modification module RM030 is used in the biosynthesis of glucosinolates, a class of plant secondary metabolites, for conversion to oxime followed by addition of thio-glucose moiety. Furthermore, the chain extension from 2-oxoadipate to 2-oxosuberate is followed by coenzyme B biosynthesis in methonogenic archaea.

## Valine/isoleucine biosynthesis, pyruvate => valine / 2-oxobutanoate => isoleucine (module M00019, complete in this genome)
1. Pyruvate => (S)-2-Acetolactate. Reaction R00226.
2. (S)-2-Acetolactate <=> 3-Hydroxy-3-methyl-2-oxobutanoic acid (R05071, EC 1.1.1.86). Catalysed by ketol-acid reductoisomerase: ilvC (AKACHI_03210).
3. 3-Hydroxy-3-methyl-2-oxobutanoic acid => (R)-2,3-Dihydroxy-3-methylbutanoate. (R)-2,3-Dihydroxy-3-methylbutanoate + NADP+ <=> 3-Hydroxy-3-methyl-2-oxobutanoic acid + NADPH + H+ (R04440, EC 1.1.1.86). Catalysed by ketol-acid reductoisomerase: ilvC.
  Alternative to steps 2-3: (S)-2-Acetolactate => (R)-2,3-Dihydroxy-3-methylbutanoate. (R)-2,3-Dihydroxy-3-methylbutanoate + NADP+ <=> (S)-2-Acetolactate + NADPH + H+ (R04439, EC 1.1.1.86). Catalysed by ketol-acid reductoisomerase: ilvC.
4. (R)-2,3-Dihydroxy-3-methylbutanoate => 3-Methyl-2-oxobutanoic acid. (R)-2,3-Dihydroxy-3-methylbutanoate <=> 3-Methyl-2-oxobutanoic acid + H2O (R04441, EC 4.2.1.9). Catalysed by dihydroxy-acid dehydratase: ilvD (AKACHI_03180).
5. 3-Methyl-2-oxobutanoic acid <=> L-Valine. L-Valine + 2-Oxoglutarate <=> 3-Methyl-2-oxobutanoic acid + L-Glutamate (R01214, EC 2.6.1.42). Catalysed by branched-chain amino acid aminotransferase: ilvE (AKACHI_03300).
6. New starting compound: 2-Oxobutanoate => (S)-2-Aceto-2-hydroxybutanoate. Reaction R08648.
7. (S)-2-Aceto-2-hydroxybutanoate <=> (R)-3-Hydroxy-3-methyl-2-oxopentanoate (R05069, EC 1.1.1.86). Catalysed by ketol-acid reductoisomerase: ilvC.
8. (R)-3-Hydroxy-3-methyl-2-oxopentanoate => (R)-2,3-Dihydroxy-3-methylpentanoate. (R)-2,3-Dihydroxy-3-methylpentanoate + NADP+ <=> (R)-3-Hydroxy-3-methyl-2-oxopentanoate + NADPH + H+ (R05068, EC 1.1.1.86). Catalysed by ketol-acid reductoisomerase: ilvC.
9. (R)-2,3-Dihydroxy-3-methylpentanoate => (S)-3-Methyl-2-oxopentanoic acid. (R)-2,3-Dihydroxy-3-methylpentanoate <=> (S)-3-Methyl-2-oxopentanoic acid + H2O (R05070, EC 4.2.1.9). Catalysed by dihydroxy-acid dehydratase: ilvD.
10. (S)-3-Methyl-2-oxopentanoic acid <=> L-Isoleucine. L-Isoleucine + 2-Oxoglutarate <=> (S)-3-Methyl-2-oxopentanoic acid + L-Glutamate (R02199, EC 2.6.1.42). Catalysed by branched-chain amino acid aminotransferase: ilvE.

## Citrate cycle, first carbon oxidation, oxaloacetate => 2-oxoglutarate (module M00010, complete in this genome)
1. Oxaloacetate + Acetyl-CoA => Citrate. Citrate + CoA <=> Acetyl-CoA + H2O + Oxaloacetate (R00351, EC 2.3.3.1). Catalysed by citrate synthase: gltA (AKACHI_08680).
2. Citrate => Isocitrate. Reaction R01325 then R01900 or R01324.
3. Isocitrate => 2-Oxoglutarate. Isocitrate + NADP+ <=> Oxalosuccinate + NADPH + H+ (R01899, EC 1.1.1.42). Catalysed by isocitrate dehydrogenase: icdA (AKACHI_02290). Then: Oxalosuccinate <=> 2-Oxoglutarate + CO2 (R00268, EC 1.1.1.42). Catalysed by isocitrate dehydrogenase: icdA. Alternatively: Isocitrate + NADP+ <=> 2-Oxoglutarate + CO2 + NADPH + H+ (R00267, EC 1.1.1.42). Catalysed by isocitrate dehydrogenase: icdA.

## Leucine biosynthesis, 2-oxoisovalerate => 2-oxoisocaproate (module M00432, complete in this genome)
1. 3-Methyl-2-oxobutanoic acid + Acetyl-CoA => alpha-Isopropylmalate. alpha-Isopropylmalate + CoA <=> Acetyl-CoA + 3-Methyl-2-oxobutanoic acid + H2O (R01213, EC 2.3.3.13). Catalysed by 2-isopropylmalate synthase: leuA (AKACHI_07340).
2. alpha-Isopropylmalate => (2R,3S)-3-Isopropylmalate. alpha-Isopropylmalate <=> 2-Isopropylmaleate + H2O (R03968, EC 4.2.1.33). Catalysed by 3-isopropylmalate/(R)-2-methylmalate dehydratase large subunit: leuC (AKACHI_03370); 3-isopropylmalate/(R)-2-methylmalate dehydratase small subunit: leuD (AKACHI_03380). Then: (2R,3S)-3-Isopropylmalate <=> 2-Isopropylmaleate + H2O (R04001, EC 4.2.1.33). Catalysed by 3-isopropylmalate/(R)-2-methylmalate dehydratase large subunit: leuC; 3-isopropylmalate/(R)-2-methylmalate dehydratase small subunit: leuD.
3. (2R,3S)-3-Isopropylmalate => 4-Methyl-2-oxopentanoate. (2R,3S)-3-Isopropylmalate + NAD+ <=> (2S)-2-Isopropyl-3-oxosuccinate + NADH + H+ (R04426, EC 1.1.1.85). Catalysed by 3-isopropylmalate dehydrogenase: leuB (AKACHI_03290). Then: 4-Methyl-2-oxopentanoate + CO2 <=> (2S)-2-Isopropyl-3-oxosuccinate (R01652). Non-enzymatic.

## Ornithine biosynthesis, glutamate => ornithine (module M00028, partly present)
1. L-Glutamate => N-Acetyl-L-glutamate. Acetyl-CoA + L-Glutamate <=> CoA + N-Acetyl-L-glutamate (R00259, EC 2.3.1.1). Catalysed by amino-acid N-acetyltransferase: AKACHI_12180; glutamate N-acetyltransferase / amino-acid N-acetyltransferase: argJ (AKACHI_04700).
2. N-Acetyl-L-glutamate => N-Acetyl-L-glutamate 5-phosphate. ATP + N-Acetyl-L-glutamate <=> ADP + N-Acetyl-L-glutamate 5-phosphate (R02649, EC 2.7.2.8). Catalysed by acetylglutamate kinase: argB (AKACHI_04710).
3. N-Acetyl-L-glutamate 5-phosphate => N-Acetyl-L-glutamate 5-semialdehyde. N-Acetyl-L-glutamate 5-semialdehyde + Orthophosphate + NADP+ <=> N-Acetyl-L-glutamate 5-phosphate + NADPH + H+ (R03443, EC 1.2.1.38). Catalysed by N-acetyl-gamma-glutamyl-phosphate reductase: argC (AKACHI_04690).
4. N-Acetyl-L-glutamate 5-semialdehyde => N-Acetylornithine. Reaction R02283.
5. N-Acetylornithine => L-Ornithine. N-Acetylornithine + L-Glutamate <=> L-Ornithine + N-Acetyl-L-glutamate (R02282, EC 2.3.1.35). Catalysed by glutamate N-acetyltransferase / amino-acid N-acetyltransferase: argJ.

## Isoleucine biosynthesis, pyruvate => 2-oxobutanoate (module M00535, partly present)
1. Pyruvate => (R)-2-Methylmalate. Reaction R07399.
2. (R)-2-Methylmalate => 2-Methylmaleate. (R)-2-Methylmalate <=> 2-Methylmaleate + H2O (R03896, EC 4.2.1.35). Catalysed by 3-isopropylmalate/(R)-2-methylmalate dehydratase large subunit: leuC; 3-isopropylmalate/(R)-2-methylmalate dehydratase small subunit: leuD.
3. 2-Methylmaleate => D-erythro-3-Methylmalate. 2-Methylmaleate + H2O <=> D-erythro-3-Methylmalate (R03898, EC 4.2.1.35). Catalysed by 3-isopropylmalate/(R)-2-methylmalate dehydratase large subunit: leuC; 3-isopropylmalate/(R)-2-methylmalate dehydratase small subunit: leuD.
4. D-erythro-3-Methylmalate => 2-Oxobutanoate. 2-Oxobutanoate + CO2 + NADH + H+ <=> D-erythro-3-Methylmalate + NAD+ (R00994, EC 1.1.1.85). Catalysed by 3-isopropylmalate dehydrogenase: leuB.

## Further reactions
  4-Phospho-L-aspartate => L-Aspartate 4-semialdehyde. L-Aspartate 4-semialdehyde + Orthophosphate + NADP+ <=> 4-Phospho-L-aspartate + NADPH + H+ (R02291, EC 1.2.1.11). Catalysed by aspartate-semialdehyde dehydrogenase: asd (AKACHI_10950).
  Links 2-Oxoglutarate + L-Phenylalanine and L-Glutamate + Phenylpyruvate. L-Phenylalanine + 2-Oxoglutarate <=> Phenylpyruvate + L-Glutamate (R00694, EC 2.6.1.1). Catalysed by aspartate aminotransferase: AKACHI_11700.
  Links 2-Oxoglutarate + L-Tyrosine and L-Glutamate + 3-(4-Hydroxyphenyl)pyruvate. L-Tyrosine + 2-Oxoglutarate <=> 3-(4-Hydroxyphenyl)pyruvate + L-Glutamate (R00734, EC 2.6.1.1). Catalysed by aspartate aminotransferase: AKACHI_11700.
  2-Oxoglutarate => Succinyl-CoA. 2-Oxoglutarate + CoA + NAD+ <=> Succinyl-CoA + CO2 + NADH + H+ (R08549, EC 1.2.1.105). Catalysed by dihydrolipoyl dehydrogenase: pdhD (AKACHI_06950); multifunctional 2-oxoglutarate metabolism enzyme: kgd (AKACHI_09120).
  2-Oxoadipate => Glutaryl-CoA. 2-Oxoadipate + CoA + NAD+ <=> Glutaryl-CoA + CO2 + NADH + H+ (R01933, EC 1.2.1.-). Catalysed by dihydrolipoyl dehydrogenase: pdhD.
  2-Oxoadipate <=> L-2-Aminoadipate. L-2-Aminoadipate + 2-Oxoglutarate <=> 2-Oxoadipate + L-Glutamate (R01939, EC 2.6.1.39). Catalysed by 2-aminoadipate transaminase: avtA (AKACHI_13880).
  Pyruvate => Acetyl-CoA. Pyruvate + CoA + NAD+ <=> Acetyl-CoA + CO2 + NADH + H+ (R00209, EC 1.2.1.104). Catalysed by dihydrolipoyl dehydrogenase: pdhD.
  3-Methyl-2-oxobutanoic acid => 2-Methylpropanoyl-CoA. 3-Methyl-2-oxobutanoic acid + CoA + NAD+ <=> 2-Methylpropanoyl-CoA + CO2 + NADH + H+ (R01210, EC 1.2.1.25). Catalysed by 2-oxoisovalerate dehydrogenase E1 component subunit alpha: pdhA (AKACHI_13710); 2-oxoisovalerate dehydrogenase E1 component subunit beta: AKACHI_13700; dihydrolipoyl dehydrogenase: pdhD; 2-oxoisovalerate dehydrogenase E2 component (dihydrolipoyl transacylase): AKACHI_13690.
  2-Oxobutanoate <=> (S)-2-Aminobutanoate. (S)-2-Aminobutanoate + 2-Oxoglutarate <=> 2-Oxobutanoate + L-Glutamate (R10991, EC 2.6.1.42). Catalysed by branched-chain amino acid aminotransferase: ilvE.
  (S)-3-Methyl-2-oxopentanoic acid => (S)-2-Methylbutanoyl-CoA. (S)-3-Methyl-2-oxopentanoic acid + CoA + NAD+ <=> (S)-2-Methylbutanoyl-CoA + CO2 + NADH + H+ (R03171, EC 1.2.1.25). Catalysed by 2-oxoisovalerate dehydrogenase E1 component subunit alpha: pdhA; 2-oxoisovalerate dehydrogenase E1 component subunit beta: AKACHI_13700; dihydrolipoyl dehydrogenase: pdhD; 2-oxoisovalerate dehydrogenase E2 component (dihydrolipoyl transacylase): AKACHI_13690.
  Oxaloacetate <=> L-Aspartate. L-Aspartate + 2-Oxoglutarate <=> Oxaloacetate + L-Glutamate (R00355, EC 2.6.1.1). Catalysed by aspartate aminotransferase: AKACHI_11700.
  alpha-Isopropylmalate => (2R,3S)-3-Isopropylmalate. (2R,3S)-3-Isopropylmalate <=> alpha-Isopropylmalate (R10170, EC 4.2.1.33). Catalysed by 3-isopropylmalate/(R)-2-methylmalate dehydratase large subunit: leuC; 3-isopropylmalate/(R)-2-methylmalate dehydratase small subunit: leuD.
  (2R,3S)-3-Isopropylmalate => 4-Methyl-2-oxopentanoate. (2R,3S)-3-Isopropylmalate + NAD+ <=> 4-Methyl-2-oxopentanoate + CO2 + NADH + H+ (R10052, EC 1.1.1.85). Catalysed by 3-isopropylmalate dehydrogenase: leuB.
  4-Methyl-2-oxopentanoate <=> L-Leucine. L-Leucine + 2-Oxoglutarate <=> 4-Methyl-2-oxopentanoate + L-Glutamate (R01090, EC 2.6.1.42). Catalysed by branched-chain amino acid aminotransferase: ilvE.
  4-Methyl-2-oxopentanoate => 3-Methylbutanoyl-CoA. 4-Methyl-2-oxopentanoate + CoA + NAD+ <=> 3-Methylbutanoyl-CoA + CO2 + NADH + H+ (R01651, EC 1.2.1.25). Catalysed by 2-oxoisovalerate dehydrogenase E1 component subunit alpha: pdhA; 2-oxoisovalerate dehydrogenase E1 component subunit beta: AKACHI_13700; dihydrolipoyl dehydrogenase: pdhD; 2-oxoisovalerate dehydrogenase E2 component (dihydrolipoyl transacylase): AKACHI_13690.
  L-Alanine <=> Pyruvate. L-Alanine + Glyoxylate <=> Pyruvate + Glycine (R00369, EC 2.6.1.-). Catalysed by 2-aminoadipate transaminase: avtA.
  2-(2'-Methylthio)ethylmalic acid <=> 3-(2'-Methylthio)ethylmalic acid (R08620, EC 4.2.1.170). Catalysed by 3-isopropylmalate/(R)-2-methylmalate dehydratase large subunit: leuC.
  Links 2-Oxo-5-methylthiopentanoic acid and Homomethionine. 2-Oxo-5-methylthiopentanoic acid + L-Amino acid <=> Homomethionine + 2-Oxo acid (R08622, EC 2.6.1.-). Catalysed by branched-chain amino acid aminotransferase: ilvE.
  2-(3'-Methylthio)propylmalic acid <=> 3-(3'-Methylthio)propylmalic acid (R08624, EC 4.2.1.170). Catalysed by 3-isopropylmalate/(R)-2-methylmalate dehydratase large subunit: leuC.
  Links 2-Oxo-6-methylthiohexanoic acid and Dihomomethionine. 2-Oxo-6-methylthiohexanoic acid + L-Amino acid <=> Dihomomethionine + 2-Oxo acid (R08626, EC 2.6.1.-). Catalysed by branched-chain amino acid aminotransferase: ilvE.
  2-(4'-Methylthio)butylmalic acid <=> 3-(4'-Methylthio)butylmalic acid (R08628, EC 4.2.1.170). Catalysed by 3-isopropylmalate/(R)-2-methylmalate dehydratase large subunit: leuC.
  2-(5'-Methylthio)pentylmalic acid <=> 3-(5'-Methylthio)pentylmalic acid (R08634, EC 4.2.1.170). Catalysed by 3-isopropylmalate/(R)-2-methylmalate dehydratase large subunit: leuC.
  2-(6'-Methylthio)hexylmalic acid <=> 3-(6'-Methylthio)hexylmalic acid (R08641, EC 4.2.1.170). Catalysed by 3-isopropylmalate/(R)-2-methylmalate dehydratase large subunit: leuC.
  2-(7'-Methylthio)heptylmalic acid <=> 3-(7'-Methylthio)heptylmalic acid (R08645, EC 4.2.1.170). Catalysed by 3-isopropylmalate/(R)-2-methylmalate dehydratase large subunit: leuC.

## Modules complete in this genome
  Valine/isoleucine biosynthesis, pyruvate => valine / 2-oxobutanoate => isoleucine (M00019)
  Citrate cycle, first carbon oxidation, oxaloacetate => 2-oxoglutarate (M00010)
  Citrate cycle, second carbon oxidation, 2-oxoglutarate => oxaloacetate (M00011)
  Leucine biosynthesis, 2-oxoisovalerate => 2-oxoisocaproate (M00432)
